# Metabolic pathways - Glycine max (soybean) (part 9 of 14)
KEGG pathway gmx01100
Organism: Glycine max (soybean) (Eukaryotes > Plants > Eudicots > Pea family)
The steps and any description are KEGG's general ones. This genome's genes are matched to them by orthology.

[Further reactions]
  2-Oxoglutarate <=> L-Glutamate. 2 L-Glutamate + NAD+ <=> L-Glutamine + 2-Oxoglutarate + NADH + H+ (R00093, EC 1.4.1.14). Catalysed by glutamate synthase (NADH): 100815931.
  L-Glutamate <=> (S)-1-Pyrroline-5-carboxylate. (S)-1-Pyrroline-5-carboxylate + NAD+ + 2 H2O <=> L-Glutamate + NADH + H+ (R00707, EC 1.2.1.88). Catalysed by 1-pyrroline-5-carboxylate dehydrogenase: ALDH12A1, ALDH12A3, ALDH12A2.
  2-Oxoglutarate <=> L-Glutamate. L-Glutamate + NAD+ + H2O <=> 2-Oxoglutarate + Ammonia + NADH + H+ (R00243, EC 1.4.1.3). Catalysed by glutamate dehydrogenase (NAD(P)+): 100777869, 100789509, 100793231, 100801250, 100801991, GDH1, GDH2.
  Glyoxylate <=> Glycolate. Glycolate + NADP+ <=> Glyoxylate + NADPH + H+ (R00465, EC 1.1.1.79). Catalysed by glyoxylate/hydroxypyruvate reductase: 100776237, 100776772, 100812243; glyoxylate/succinic semialdehyde reductase: 100781928, 100802847, 100817216.
  (4R)-4-Hydroxy-2-oxoglutarate <=> L-erythro-4-Hydroxyglutamate. L-erythro-4-Hydroxyglutamate + 2-Oxoglutarate <=> (4R)-4-Hydroxy-2-oxoglutarate + L-Glutamate (R05052, EC 2.6.1.1). Catalysed by aspartate aminotransferase, chloroplastic: 100811514, 547792; aspartate aminotransferase, cytoplasmic: 100804162, AAT; aspartate aminotransferase, mitochondrial: 100814593, 547813.
  L-erythro-4-Hydroxyglutamate <=> L-1-Pyrroline-3-hydroxy-5-carboxylate. L-1-Pyrroline-3-hydroxy-5-carboxylate + NAD+ + 2 H2O <=> L-erythro-4-Hydroxyglutamate + NADH + H+ (R04444, EC 1.2.1.88). Catalysed by 1-pyrroline-5-carboxylate dehydrogenase: ALDH12A1, ALDH12A3, ALDH12A2.
  L-erythro-4-Hydroxyglutamate <=> L-1-Pyrroline-3-hydroxy-5-carboxylate. L-1-Pyrroline-3-hydroxy-5-carboxylate + NADP+ + 2 H2O <=> L-erythro-4-Hydroxyglutamate + NADPH + H+ (R04445, EC 1.2.1.88). Catalysed by 1-pyrroline-5-carboxylate dehydrogenase: ALDH12A1, ALDH12A3, ALDH12A2.
  L-erythro-4-Hydroxyglutamate <=> L-4-Hydroxyglutamate semialdehyde. L-erythro-4-Hydroxyglutamate + NADH + H+ <=> L-4-Hydroxyglutamate semialdehyde + NAD+ + H2O (R05051, EC 1.2.1.88). Catalysed by 1-pyrroline-5-carboxylate dehydrogenase: ALDH12A1, ALDH12A3, ALDH12A2.
  L-Serine + Glyoxylate <=> Glycine + Hydroxypyruvate. L-Serine + Pyruvate <=> Hydroxypyruvate + L-Alanine (R00585, EC 2.6.1.51). Catalysed by alanine-glyoxylate transaminase / serine-glyoxylate transaminase / serine-pyruvate transaminase: 100786630, 732565.
  Pyridoxine <=> Pyridoxine phosphate. ATP + Pyridoxine <=> ADP + Pyridoxine phosphate (R01909, EC 2.7.1.35). Catalysed by pyridoxine kinase: 100811288, 732558.
  Pyridoxine <=> Pyridoxine phosphate. Pyridoxine + Orthophosphate <=> Pyridoxine phosphate + H2O (R01911, EC 3.1.3.74). Catalysed by pyridoxal phosphate phosphatase PHOSPHO2: 100306469, 100306472, 100782134, 100785357, 100785878, 100785897, ACP1 (100786409), 100789743, 100801052, 100803712.
  Glycine <=> L-Threonine. L-Threonine <=> Glycine + Acetaldehyde (R00751, EC 4.1.2.48). Catalysed by threonine aldolase: 100790890, 100800811, 100806463.
  Hydrogen cyanide + L-Cysteine <=> 3-Cyano-L-alanine. L-Cysteine + Hydrogen cyanide <=> Hydrogen sulfide + 3-Cyano-L-alanine (R03524, EC 4.4.1.9). Catalysed by L-3-cyanoalanine synthase/ cysteine synthase: OAS-TL3, 100806420.
  3-Cyano-L-alanine <=> L-Aspartate. 3-Cyano-L-alanine + 2 H2O <=> L-Aspartate + Ammonia (R00486, EC 3.5.5.4). Catalysed by beta-cyano-L-alanine hydratase/nitrilase: 100778110, 100810230.
  Acetate <=> Acetyl adenylate. ATP + Acetate <=> Diphosphate + Acetyl adenylate (R00316, EC 6.2.1.1). Catalysed by acetyl-CoA synthetase: 100789257, 100808939; acetate/butyrate---CoA ligase: 100777882, 100808187, 100811706.
  Acetyl adenylate <=> Acetyl-CoA. Acetyl adenylate + CoA <=> AMP + Acetyl-CoA (R00236, EC 6.2.1.1). Catalysed by acetyl-CoA synthetase: 100789257, 100808939; acetate/butyrate---CoA ligase: 100777882, 100808187, 100811706.
  Acetaldehyde <=> Acetate. Acetaldehyde + NAD+ + H2O <=> Acetate + NADH + H+ (R00710, EC 1.2.1.3). Catalysed by aldehyde dehydrogenase (NAD+): ALDH2B8, ALDH3H4, ALDH2B2, ALDH3H2, ALDH3J1, ALDH2B1, ALDH3J3, ALDH2B6, ALDH3I1, ALDH22A1, ALDH3H1, ALDH3F2, ALDH3F1, ALDH2B4, ALDH2B5, ALDH3H3, ALDH3J2, ALDH3J4; aldehyde dehydrogenase family 7 member A1: ALDH7B2, ALDH7B1.
  (R)-Lactate <=> Methylglyoxal. (R)-Lactate <=> Methylglyoxal + H2O (R09796, EC 4.2.1.130). Catalysed by D-lactate dehydratase: 100791599, 100795300.
  Pyruvate <=> (R)-Lactate. (R)-Lactate + 2 Ferricytochrome c <=> Pyruvate + 2 Ferrocytochrome c + 2 H+ (R00197, EC 1.1.2.4). Catalysed by D-lactate dehydrogenase (cytochrome): 100803612.
  Acetyl phosphate <=> Acetate. Acetyl phosphate + H2O <=> Acetate + Orthophosphate (R00317, EC 3.6.1.7). Catalysed by acylphosphatase: 100796414.
  Pyruvate <=> Acetyl-CoA. Pyruvate + CoA + NAD+ <=> Acetyl-CoA + CO2 + NADH + H+ (R00209, EC 1.2.1.104). Catalysed by pyruvate dehydrogenase E1 component subunit alpha: 100778279, 100781250, 100793091, 100802573, 100811207, 100813933, 100816737, 113000432; pyruvate dehydrogenase E1 component subunit beta: 100777306, 100780826, 100787512, 100798407, 100805001, 100811513, 100817577; dihydrolipoyl dehydrogenase: 100776304, 100782004, 100788043, 100803176, 100809578, 547523; pyruvate dehydrogenase E2 component (dihydrolipoyllysine-residue acetyltransferase): 100778218, 100780758, 100786455, 100799926, 100800280, 100804938, 100810836, 100813087.
  Pyruvate <=> (S)-Lactate. (S)-Lactate + NAD+ <=> Pyruvate + NADH + H+ (R00703, EC 1.1.1.27). Catalysed by L-lactate dehydrogenase: 100803035, 100814897, 100818856.
  Pyruvate <=> L-Cysteine. L-Cysteine + H2O <=> Hydrogen sulfide + Pyruvate + Ammonia (R00782, EC 4.4.1.13, 4.4.1.28). Catalysed by cysteine-S-conjugate beta-lyase: 100786470, 100812354; L-cysteine desulfhydrase: 100778443, 100786129, 100787528, 100793745, 100796732.
  L-Cystine <=> Thiocysteine. L-Cystine + H2O <=> Pyruvate + Ammonia + Thiocysteine (R02408, EC 4.4.1.13). Catalysed by cysteine-S-conjugate beta-lyase: 100786470, 100812354.
  L-Cysteate <=> 3-Sulfopyruvate. L-Cysteate + 2-Oxoglutarate <=> 3-Sulfopyruvate + L-Glutamate (R02433, EC 2.6.1.1). Catalysed by aspartate aminotransferase, chloroplastic: 100811514, 547792; aspartate aminotransferase, cytoplasmic: 100804162, AAT; aspartate aminotransferase, mitochondrial: 100814593, 547813.
  Pyruvate <=> Mercaptopyruvate. Mercaptopyruvate + Thioredoxin <=> Hydrogen sulfide + Pyruvate + Thioredoxin disulfide (R03105, EC 2.8.1.2). Catalysed by thiosulfate/3-mercaptopyruvate sulfurtransferase: 100796802, 100798053.
  D-Cysteine <=> Pyruvate. D-Cysteine + H2O <=> Hydrogen sulfide + Ammonia + Pyruvate (R01874, EC 4.4.1.15). Catalysed by D-cysteine desulfhydrase: 100801680, 100815229.
  3-Sulfinylpyruvate <=> 3-Sulfino-L-alanine. 3-Sulfino-L-alanine + 2-Oxoglutarate <=> 3-Sulfinylpyruvate + L-Glutamate (R02619, EC 2.6.1.1). Catalysed by aspartate aminotransferase, chloroplastic: 100811514, 547792; aspartate aminotransferase, cytoplasmic: 100804162, AAT; aspartate aminotransferase, mitochondrial: 100814593, 547813.
  L-Cysteine + [Enzyme]-cysteine <=> [Enzyme]-S-sulfanylcysteine. [Enzyme]-cysteine + L-Cysteine <=> [Enzyme]-S-sulfanylcysteine + L-Alanine (R07460, EC 2.8.1.7). Catalysed by cysteine desulfurase: 100785725, 100789340.
  3-Sulfino-L-alanine <=> Hypotaurine. 3-Sulfino-L-alanine <=> Hypotaurine + CO2 (R02466, EC 4.1.1.15). Catalysed by glutamate decarboxylase: 100781791, 100782330, 100783047, 100787167, 100791696, 100796475, GAD, 100812201.
  Taurine <=> L-Cysteate. L-Cysteate <=> Taurine + CO2 (R01682, EC 4.1.1.15). Catalysed by glutamate decarboxylase: 100781791, 100782330, 100783047, 100787167, 100791696, 100796475, GAD, 100812201.
  Hypotaurine <=> Taurine. Hypotaurine + NADPH + H+ + Oxygen <=> Taurine + NADP+ + H2O (R12959, EC 1.8.1.-). Catalysed by dimethylaniline monooxygenase (N-oxide forming) / hypotaurine monooxygenase: 100788404, 100790266, 100796984, 100798440, 100799486, 100811537, 100812619.
  Mercaptopyruvate <=> L-Cysteine. L-Cysteine + 2-Oxoglutarate <=> Mercaptopyruvate + Glutamate (R00896, EC 2.6.1.1). Catalysed by aspartate aminotransferase, chloroplastic: 100811514, 547792; aspartate aminotransferase, cytoplasmic: 100804162, AAT; aspartate aminotransferase, mitochondrial: 100814593, 547813.
  Phosphoenolpyruvate <=> Pyruvate. Nucleoside triphosphate + Pyruvate <=> NDP + Phosphoenolpyruvate (R02320, EC 2.7.1.40). Catalysed by pyruvate kinase: 100037452, 100776984, 100780404, 100780644, 100781158, 100787043, 100790331, 100790371, 100797214, 100799747, 100801466, 100802271, 100803036, 100804313, 100807615, 100807864, 100809327, 100815822, 100818193, 102667965, PK3, 547791.
  Oxaloacetate <=> L-Aspartate. L-Aspartate + H2O + Oxygen <=> Oxaloacetate + Ammonia + Hydrogen peroxide (R00357, EC 1.4.3.16). Catalysed by L-aspartate oxidase: 100782806.
  Glyoxylate <=> Glycolate. Glycolate + NAD+ <=> Glyoxylate + NADH + H+ (R00717, EC 1.1.1.29). Catalysed by glycerate dehydrogenase: 547640, P42-1.
  2-Oxoglutarate <=> Succinyl-CoA. 2-Oxoglutarate + CoA + NAD+ <=> Succinyl-CoA + CO2 + NADH + H+ (R08549, EC 1.2.1.105). Catalysed by 2-oxoglutarate dehydrogenase E1 component: 100781680, 100786978, 100816277; dihydrolipoyl dehydrogenase: 100776304, 100782004, 100788043, 100803176, 100809578, 547523; 2-oxoglutarate dehydrogenase E2 component (dihydrolipoamide succinyltransferase): 100799149, 100813488.
  trans,trans-Farnesyl diphosphate <=> Squalene. 2 trans,trans-Farnesyl diphosphate + NADPH + H+ <=> Squalene + 2 Diphosphate + NADP+ (R06223, EC 2.5.1.21). Catalysed by farnesyl-diphosphate farnesyltransferase: 100775983, 547940.
  trans,trans-Farnesyl diphosphate <=> Nerolidol. trans,trans-Farnesyl diphosphate + H2O <=> Nerolidol + Diphosphate (R08374, EC 4.2.3.48). Catalysed by (3S,6E)-nerolidol synthase: TPS4 (100782471), TPS5 (100783015), TPS6 (100814957).
  Lanosterol <=> 4,4-Dimethyl-5alpha-cholesta-8,14,24-trien-3beta-ol. Lanosterol + 6 Reduced ferredoxin + 6 H+ + 3 Oxygen <=> 4,4-Dimethyl-5alpha-cholesta-8,14,24-trien-3beta-ol + Formate + 6 Oxidized ferredoxin + 4 H2O (R12323, EC 1.14.15.36). Catalysed by sterol 14alpha-demethylase: 100799526, 100810799.
  Zymosterol <=> 5alpha-Cholesta-7,24-dien-3beta-ol (R04804, EC 5.3.3.5). Catalysed by cholestenol Delta-isomerase: 100783250, 100783787, 100815125.
  Desmosterol <=> Cholesterol. Cholesterol + NADP+ <=> Desmosterol + H+ + NADPH (R01457, EC 1.3.1.72). Catalysed by Delta24-sterol reductase: 100791799, 100814521.
  7-Dehydrodesmosterol <=> 7-Dehydrocholesterol. 7-Dehydrodesmosterol + NADPH + H+ <=> 7-Dehydrocholesterol + NADP+ (R07507, EC 1.3.1.72). Catalysed by Delta24-sterol reductase: 100791799, 100814521.
  Lathosterol <=> 5alpha-Cholesta-7,24-dien-3beta-ol. Lathosterol + NADP+ <=> 5alpha-Cholesta-7,24-dien-3beta-ol + NADPH + H+ (R05703, EC 1.3.1.72). Catalysed by Delta24-sterol reductase: 100791799, 100814521.
  2-Methylpropanoyl-CoA <=> 2-Methylprop-2-enoyl-CoA. 2-Methylpropanoyl-CoA + Acceptor <=> 2-Methylprop-2-enoyl-CoA + Reduced acceptor (R02661, EC 1.3.8.7). Catalysed by acyl-CoA dehydrogenase: 100778771, 100788184.
  2-Methylprop-2-enoyl-CoA <=> (S)-3-Hydroxyisobutyryl-CoA. 2-Methylprop-2-enoyl-CoA + H2O <=> (S)-3-Hydroxyisobutyryl-CoA (R04224, EC 4.2.1.17). Catalysed by enoyl-CoA hydratase: 100170725.
  (S)-3-Hydroxyisobutyryl-CoA <=> (S)-3-Hydroxyisobutyrate. (S)-3-Hydroxyisobutyryl-CoA + H2O <=> CoA + (S)-3-Hydroxyisobutyrate (R05064, EC 3.1.2.4). Catalysed by 3-hydroxyisobutyryl-CoA hydrolase: 100170729, 100790810, 100801676, 100808892, 100811222, 100811550, 100813160, 100815230, 100818188.
  (S)-3-Hydroxyisobutyrate <=> (S)-Methylmalonate semialdehyde. (S)-3-Hydroxyisobutyrate + NAD+ <=> (S)-Methylmalonate semialdehyde + NADH + H+ (R05066, EC 1.1.1.31). Catalysed by 3-hydroxyisobutyrate dehydrogenase: 100782678, 100784239, 100816810; 3-hydroxyisobutyrate/3-hydroxypropionate dehydrogenase: 100798272, 100814043.
  (S)-Methylmalonate semialdehyde <=> Propanoyl-CoA. (S)-Methylmalonate semialdehyde + CoA + NAD+ <=> Propanoyl-CoA + CO2 + NADH + H+ (R00935, EC 1.2.1.27). Catalysed by malonate-semialdehyde dehydrogenase (acetylating) / methylmalonate-semialdehyde dehydrogenase: ALDH6B3, ALDH6B1, 100796803, ALDH6B2.
  (S)-Methylmalonate semialdehyde <=> Methylmalonate. (S)-Methylmalonate semialdehyde + NAD+ + H2O <=> Methylmalonate + NADH + H+ (R03869, EC 1.2.1.3). Catalysed by aldehyde dehydrogenase (NAD+): ALDH2B8, ALDH3H4, ALDH2B2, ALDH3H2, ALDH3J1, ALDH2B1, ALDH3J3, ALDH2B6, ALDH3I1, ALDH22A1, ALDH3H1, ALDH3F2, ALDH3F1, ALDH2B4, ALDH2B5, ALDH3H3, ALDH3J2, ALDH3J4; aldehyde dehydrogenase family 7 member A1: ALDH7B2, ALDH7B1.
  2-Methylpropanoyl-CoA <=> [Dihydrolipoyllysine-residue (2-methylpropanoyl)transferase] S-(2-methylpropanoyl)dihydrolipoyllysine. 2-Methylpropanoyl-CoA + Enzyme N6-(dihydrolipoyl)lysine <=> CoA + [Dihydrolipoyllysine-residue (2-methylpropanoyl)transferase] S-(2-methylpropanoyl)dihydrolipoyllysine (R02662, EC 2.3.1.168). Catalysed by 2-oxoisovalerate dehydrogenase E2 component (dihydrolipoyl transacylase): 100776242, 100778785.
  (9Z,12Z,15Z)-Octadecatrienoic acid <=> Phosphatidylcholine. Phosphatidylcholine + H2O <=> 1-Acyl-sn-glycero-3-phosphocholine + (9Z,12Z,15Z)-Octadecatrienoic acid (R07859, EC 3.1.1.4). Catalysed by secretory phospholipase A2: 100500260, 100787294, 100797904; TAG lipase / steryl ester hydrolase / phospholipase A2 / LPA acyltransferase: SDP1-4, SDP1, SDP1-3, SDP1-1.
  Phosphatidylcholine <=> Phosphatidate. Phosphatidylcholine + H2O <=> Phosphatidate + Choline (R01310, EC 3.1.4.4). Catalysed by phospholipase D1/2: 100779740, 100780514, 100782187, 100784434, 100786241, 100786410, 100789235, 100789389, 100791059, 100791688, 100794115, 100794849, 100795859, PLDZ (100796914), 100801286, 100801787, 100805294, 100807431, 100810824, 100812642, 100814486; phospholipase D3/4: 100778897, 100815396.
  (9Z,12Z,15Z)-Octadecatrienoic acid <=> Phosphatidylcholine. Phosphatidylcholine + H2O <=> 2-Acyl-sn-glycero-3-phosphocholine + (9Z,12Z,15Z)-Octadecatrienoic acid (R07860, EC 3.1.1.32). Catalysed by phospholipase A1: 100800549, 100801635, 100816744, 100817287, 100817820, 106798329; phospholipase A1: 100777083, 100795022, 100797043.
  Phenylpyruvate <=> 2-Hydroxyphenylacetate. Phenylpyruvate + Oxygen <=> 2-Hydroxyphenylacetate + CO2 (R01372, EC 1.13.11.27). Catalysed by 4-hydroxyphenylpyruvate dioxygenase: HPPD.
  Phenylpyruvate <=> 2-Hydroxy-3-phenylpropenoate (R01378, EC 5.3.2.1). Catalysed by phenylpyruvate tautomerase: 100305839, 100306650.
  2-Phenylacetamide <=> Phenylacetic acid. 2-Phenylacetamide + H2O <=> Phenylacetic acid + Ammonia (R02540, EC 3.5.1.4). Catalysed by amidase: 100780821, 100781615, 100807674, 100807918.
  3-Fumarylpyruvate <=> Fumarate + Pyruvate. 3-Fumarylpyruvate + H2O <=> Fumarate + Pyruvate (R01085, EC 3.7.1.5). Catalysed by acylpyruvate hydrolase: 100775700, 100782718.
  L-Phenylalanine <=> Phenethylamine. L-Phenylalanine <=> Phenethylamine + CO2 (R00699, EC 4.1.1.28). Catalysed by aromatic-L-amino-acid/L-tryptophan decarboxylase: 100787822, 100791074, 100795274, 100802993.
  L-Tyrosine + 3,4-Dihydroxy-L-phenylalanine <=> Dopaquinone. 3,4-Dihydroxy-L-phenylalanine + L-Tyrosine + Oxygen <=> Dopaquinone + 3,4-Dihydroxy-L-phenylalanine + H2O (R02078, EC 1.10.3.1). Catalysed by polyphenol oxidase: 100037473, 100037474, 100785410, 100789730, 100792012, 100798184, 100798709, 100801048, 100801369, 100801754, 100802289, 100802763, 100803171, 100803874.
  3-(4-Hydroxyphenyl)pyruvate <=> 2-Hydroxy-3-(4-hydroxyphenyl)propenoate (R03342, EC 5.3.2.1). Catalysed by phenylpyruvate tautomerase: 100305839, 100306650.
  Mandelonitrile <=> Hydrogen cyanide. Mandelonitrile <=> Hydrogen cyanide + Benzaldehyde (R01767, EC 4.1.2.10). Catalysed by (R)-mandelonitrile lyase: 100820069.
  Mandelonitrile <=> Prunasin. Prunasin + H2O <=> Mandelonitrile + D-Glucose (R02558, EC 3.2.1.21). Catalysed by beta-glucosidase: 100776174, 100776708, 100777247, 100777773, 100781958, 100783543, 100784723, 100785608, 100789360, 100791121, 100792870, 100799731, 100800603, 100801874, 100802250, 100802780, 100803190, 100806123, 100807128, 100809238, 100811561, 100811884, 100812431, 100813623, 100820528, ICHG (778162); beta-glucosidase: 100775219, 100777415, 100779642, 100780572, 100797197, 100799660, 100800077, 100806362, 100815268, 100816705, 100819117, 100819414, 547729; beta-glucosidase: 100790658, 100807186, 100807715, 100810985, 100811526, 100812929, 100813194, 100814004, 100814740.
  Prunasin <=> Amygdalin. Prunasin + D-Glucose <=> Amygdalin + H2O (R02985, EC 3.2.1.21). Catalysed by beta-glucosidase: 100776174, 100776708, 100777247, 100777773, 100781958, 100783543, 100784723, 100785608, 100789360, 100791121, 100792870, 100799731, 100800603, 100801874, 100802250, 100802780, 100803190, 100806123, 100807128, 100809238, 100811561, 100811884, 100812431, 100813623, 100820528, ICHG; beta-glucosidase: 100775219, 100777415, 100779642, 100780572, 100797197, 100799660, 100800077, 100806362, 100815268, 100816705, 100819117, 100819414, 547729; beta-glucosidase: 100790658, 100807186, 100807715, 100810985, 100811526, 100812929, 100813194, 100814004, 100814740.
  Caffeate <=> Caffeoyl-CoA. ATP + Caffeate + CoA <=> AMP + Diphosphate + Caffeoyl-CoA (R01943, EC 6.2.1.12). Catalysed by 4-coumarate--CoA ligase: 100777435, 100779668, 100780741, 100784234, 100790396, 4CL, 100801143, 100804044, 100804808, 100808944, 100810418, 100811418, 100814237, 100819192, 102670415, 4CL3, 4CL4, 4CL2, 4CL1.
  Caffeoyl-CoA <=> Eriodictyol chalcone. Caffeoyl-CoA + 3 Malonyl-CoA <=> Eriodictyol chalcone + 4 CoA + 3 CO2 (R07988, EC 2.3.1.74). Catalysed by chalcone synthase: CHS8, CHS13, CHS4A, CHS7, CHS11, CHS10, CHS3C, CHS9, CHS3, CHS4B, CHS6, 102663074, CHS3B, CHS5, CHS2, 121175284, 121175285, CHS1.
  Eriodictyol <=> Taxifolin. Eriodictyol + 2-Oxoglutarate + Oxygen <=> Taxifolin + Succinate + CO2 (R03640, EC 1.14.11.9). Catalysed by naringenin 3-dioxygenase: 100780057, 100799462, 100815441, 100818312, F3H.
  Taxifolin <=> Quercetin. Taxifolin + 2-Oxoglutarate + Oxygen <=> Quercetin + Succinate + CO2 + H2O (R02160, EC 1.14.20.6). Catalysed by flavonol synthase: 100810937, 100816829, FLS1 (778157).
  Isoquercitrin <=> Rutin. Isoquercitrin + UDP-L-rhamnose <=> Rutin + UDP (R04900, EC 2.4.1.159). Catalysed by flavonol-3-O-glucoside L-rhamnosyltransferase: FG1 (100818062), UGT79A6 (100819964).
  Quercetin <=> Isoquercitrin. Isoquercitrin + H2O <=> Quercetin + beta-D-Glucose (R13065, EC 3.2.1.21). Catalysed by beta-glucosidase: 100775219, 100777415, 100779642, 100780572, 100797197, 100799660, 100800077, 100806362, 100815268, 100816705, 100819117, 100819414, 547729; beta-glucosidase: 100790658, 100807186, 100807715, 100810985, 100811526, 100812929, 100813194, 100814004, 100814740.
  Taxifolin <=> Dihydrokaempferol. Dihydrokaempferol + [Reduced NADPH---hemoprotein reductase] + Oxygen <=> Taxifolin + [Oxidized NADPH---hemoprotein reductase] + H2O (R03124, EC 1.14.14.82). Catalysed by flavonoid 3'-monooxygenase: 100777999, 100778531, 100779588, 100807293, SF3'H1 (547475).
  Dihydrokaempferol <=> cis-3,4-Leucopelargonidin. cis-3,4-Leucopelargonidin + 2-Oxoglutarate + Oxygen <=> Dihydrokaempferol + Succinate + CO2 + H2O (R06540, EC 1.14.20.4). Catalysed by anthocyanidin synthase: ANS3, ANS2.
  Caffeate <=> Ferulate. S-Adenosyl-L-methionine + Caffeate <=> S-Adenosyl-L-homocysteine + Ferulate (R03366, EC 2.1.1.68). Catalysed by caffeic acid 3-O-methyltransferase / acetylserotonin O-methyltransferase / flavone 3'-O-methyltransferase: 100777636, 100780100, 100788873, 100803633, IMT1, 100806525.
  Ferulate <=> Feruloyl-CoA. ATP + Ferulate + CoA <=> AMP + Diphosphate + Feruloyl-CoA (R02194, EC 6.2.1.12). Catalysed by 4-coumarate--CoA ligase: 100777435, 100779668, 100780741, 100784234, 100790396, 4CL, 100801143, 100804044, 100804808, 100808944, 100810418, 100811418, 100814237, 100819192, 102670415, 4CL3, 4CL4, 4CL2, 4CL1.
  5-Hydroxyferuloyl-CoA <=> 5-Hydroxyconiferaldehyde. 5-Hydroxyferuloyl-CoA + NADPH + H+ <=> 5-Hydroxyconiferaldehyde + CoA + NADP+ (R06569, EC 1.2.1.44). Catalysed by cinnamoyl-CoA reductase: 100781477, 100789070, CCR, 100799213, 100799994, 100809326, 100811528, 100816745.
  5-Hydroxyferuloyl-CoA <=> Sinapoyl-CoA. 5-Hydroxyferuloyl-CoA + S-Adenosyl-L-methionine <=> Sinapoyl-CoA + S-Adenosyl-L-homocysteine (R06578, EC 2.1.1.104). Catalysed by caffeoyl-CoA O-methyltransferase: SOMT-9, 100500657, 100779260, 100780516, OMT5, 100795229, 100795858, 100799303, 100800911, 100811247, 100813350.
  Sinapoyl-CoA <=> Sinapoyl aldehyde. Sinapoyl aldehyde + CoA + NADP+ <=> Sinapoyl-CoA + NADPH + H+ (R02220, EC 1.2.1.44). Catalysed by cinnamoyl-CoA reductase: 100781477, 100789070, CCR, 100799213, 100799994, 100809326, 100811528, 100816745.
  Ferulate <=> 5-Hydroxyferulic acid. Ferulate + NADPH + H+ + Oxygen <=> 5-Hydroxyferulic acid + NADP+ + H2O (R07440, EC 1.14.13.-). Catalysed by ferulate-5-hydroxylase: 100783430, 100793538, 100807448.
  5-Hydroxyferulic acid <=> Sinapate. S-Adenosyl-L-methionine + 5-Hydroxyferulic acid <=> S-Adenosyl-L-homocysteine + Sinapate (R02379, EC 2.1.1.68). Catalysed by caffeic acid 3-O-methyltransferase / acetylserotonin O-methyltransferase / flavone 3'-O-methyltransferase: 100777636, 100780100, 100788873, 100803633, IMT1, 100806525.
  Sinapate <=> Sinapoyl-CoA. ATP + Sinapate + CoA <=> AMP + Diphosphate + Sinapoyl-CoA (R02221, EC 6.2.1.12). Catalysed by 4-coumarate--CoA ligase: 100777435, 100779668, 100780741, 100784234, 100790396, 4CL, 100801143, 100804044, 100804808, 100808944, 100810418, 100811418, 100814237, 100819192, 102670415, 4CL3, 4CL4, 4CL2, 4CL1.
  5-Hydroxyferulic acid <=> 5-Hydroxyferuloyl-CoA. 5-Hydroxyferulic acid + CoA + ATP <=> 5-Hydroxyferuloyl-CoA + AMP + Diphosphate (R06583, EC 6.2.1.12). Catalysed by 4-coumarate--CoA ligase: 100777435, 100779668, 100780741, 100784234, 100790396, 4CL, 100801143, 100804044, 100804808, 100808944, 100810418, 100811418, 100814237, 100819192, 102670415, 4CL3, 4CL4, 4CL2, 4CL1.
  4-Coumaryl alcohol <=> p-Hydroxyphenyl lignin (R04007, EC 1.11.1.7). Catalysed by peroxidase: 100527587, 100775837, 100775970, 100776019, 100776496, 100777191, 100777390, 100777463, 100777733, 100777946, 100778051, 100779031, 100780750, 100781063, 100782549, 100782943, 100783115, 100783236, 100783523, 100783807, 100784922, 100785485, 100785609, 100785662, 100786161, 100786233, 100786765, 100786791, 100787073, 100787637, 100788562, 100788891, 100789249, 100789642, 100789782, 100790188, 100790279, 100790910, 100791014, 100791275, 100791414, 100792351, 100792775, 100793327, 100793330, 100793440, 100793973, 100794128, 100795020, 100795412, 100795422, 100795676, 100796105, 100796311, 100796737, 100797230, 100797313, 100797875, 100798144, 100798229, 100799162, 100799516, 100799691, 100799801, 100799894, 100800219, 100802035, 100802244, 100802856, 100803114, 100803223, 100803503, 100803619, 100803637, 100804126, 100804350, 100804620, 100804765, 100804829, 100804973, 100805171, 100805712, 100806309, 100806595, 100806700, 100806951, 100807421, 100807430, 100808444, 100808542, 100809245, 100810355, 100810392, 100810663, 100810852, 100811170, 100811204, POD (100811249), 100811277, 100811396, 100811432, 100811634, 100811641, 100812082, 100812153, RIP1 (100812163), 100812309, 100812415, 100812478, 100812613, 100812820, 100812961, 100813250, PER1 (100813384), 100813563, 100814067, 100814091, 100814455, 100814964, 100815142, 100815158, 100815350, 100815654, 100815671, 100815708, 100816056, 100816373, 100816459, 100816487, 100816580, 100817030, 100817540, 100817622, 100818176, 100818538, 100819937, 100820056, 100820340, 100820410, 100820620, 102660391, 102660930, 102663236, 102664900, SEPB2 (102665908), 102667724, 106794224, 106796332, 106796602, 106797731, 111064645, 112997600, 112997743, 121174583, 547499, PC7 (547504), PRX2 (547513), PRX2B (547548), PRX3 (547549), PRX4 (547550), 547871, 547872, 547873, Ep (548068); peroxiredoxin 6: 100820616.
  5-O-Caffeoylshikimic acid <=> Caffeate. 5-O-Caffeoylshikimic acid + H2O <=> Caffeate + Shikimate (R10701, EC 3.1.1.-). Catalysed by caffeoylshikimate esterase: 100779488, 100785661.
  Coniferyl alcohol <=> Guaiacyl lignin (R02596, EC 1.11.1.7). Catalysed by peroxidase: 100527587, 100775837, 100775970, 100776019, 100776496, 100777191, 100777390, 100777463, 100777733, 100777946, 100778051, 100779031, 100780750, 100781063, 100782549, 100782943, 100783115, 100783236, 100783523, 100783807, 100784922, 100785485, 100785609, 100785662, 100786161, 100786233, 100786765, 100786791, 100787073, 100787637, 100788562, 100788891, 100789249, 100789642, 100789782, 100790188, 100790279, 100790910, 100791014, 100791275, 100791414, 100792351, 100792775, 100793327, 100793330, 100793440, 100793973, 100794128, 100795020, 100795412, 100795422, 100795676, 100796105, 100796311, 100796737, 100797230, 100797313, 100797875, 100798144, 100798229, 100799162, 100799516, 100799691, 100799801, 100799894, 100800219, 100802035, 100802244, 100802856, 100803114, 100803223, 100803503, 100803619, 100803637, 100804126, 100804350, 100804620, 100804765, 100804829, 100804973, 100805171, 100805712, 100806309, 100806595, 100806700, 100806951, 100807421, 100807430, 100808444, 100808542, 100809245, 100810355, 100810392, 100810663, 100810852, 100811170, 100811204, POD, 100811277, 100811396, 100811432, 100811634, 100811641, 100812082, 100812153, RIP1, 100812309, 100812415, 100812478, 100812613, 100812820, 100812961, 100813250, PER1, 100813563, 100814067, 100814091, 100814455, 100814964, 100815142, 100815158, 100815350, 100815654, 100815671, 100815708, 100816056, 100816373, 100816459, 100816487, 100816580, 100817030, 100817540, 100817622, 100818176, 100818538, 100819937, 100820056, 100820340, 100820410, 100820620, 102660391, 102660930, 102663236, 102664900, SEPB2, 102667724, 106794224, 106796332, 106796602, 106797731, 111064645, 112997600, 112997743, 121174583, 547499, PC7, PRX2, PRX2B, PRX3, PRX4, 547871, 547872, 547873, Ep; peroxiredoxin 6: 100820616.
  Sinapyl alcohol <=> Syringyl lignin (R03919, EC 1.11.1.7). Catalysed by peroxidase: 100527587, 100775837, 100775970, 100776019, 100776496, 100777191, 100777390, 100777463, 100777733, 100777946, 100778051, 100779031, 100780750, 100781063, 100782549, 100782943, 100783115, 100783236, 100783523, 100783807, 100784922, 100785485, 100785609, 100785662, 100786161, 100786233, 100786765, 100786791, 100787073, 100787637, 100788562, 100788891, 100789249, 100789642, 100789782, 100790188, 100790279, 100790910, 100791014, 100791275, 100791414, 100792351, 100792775, 100793327, 100793330, 100793440, 100793973, 100794128, 100795020, 100795412, 100795422, 100795676, 100796105, 100796311, 100796737, 100797230, 100797313, 100797875, 100798144, 100798229, 100799162, 100799516, 100799691, 100799801, 100799894, 100800219, 100802035, 100802244, 100802856, 100803114, 100803223, 100803503, 100803619, 100803637, 100804126, 100804350, 100804620, 100804765, 100804829, 100804973, 100805171, 100805712, 100806309, 100806595, 100806700, 100806951, 100807421, 100807430, 100808444, 100808542, 100809245, 100810355, 100810392, 100810663, 100810852, 100811170, 100811204, POD, 100811277, 100811396, 100811432, 100811634, 100811641, 100812082, 100812153, RIP1, 100812309, 100812415, 100812478, 100812613, 100812820, 100812961, 100813250, PER1, 100813563, 100814067, 100814091, 100814455, 100814964, 100815142, 100815158, 100815350, 100815654, 100815671, 100815708, 100816056, 100816373, 100816459, 100816487, 100816580, 100817030, 100817540, 100817622, 100818176, 100818538, 100819937, 100820056, 100820340, 100820410, 100820620, 102660391, 102660930, 102663236, 102664900, SEPB2, 102667724, 106794224, 106796332, 106796602, 106797731, 111064645, 112997600, 112997743, 121174583, 547499, PC7, PRX2, PRX2B, PRX3, PRX4, 547871, 547872, 547873, Ep; peroxiredoxin 6: 100820616.
  2,3-Bisphospho-D-glycerate <=> 2-Phospho-D-glycerate. 2,3-Bisphospho-D-glycerate + H2O <=> 2-Phospho-D-glycerate + Orthophosphate (R09532, EC 3.1.3.80). Catalysed by multiple inositol-polyphosphate phosphatase / 2,3-bisphosphoglycerate 3-phosphatase: PAP02 (100812135), 100815749.
  D-Fructose 6-phosphate <=> D-Fructose 1,6-bisphosphate. Diphosphate + D-Fructose 6-phosphate <=> Orthophosphate + D-Fructose 1,6-bisphosphate (R00764, EC 2.7.1.90). Catalysed by diphosphate-dependent phosphofructokinase: 100782857, 100797925, 100800863, 100804429, 100816216, 100819847, 102659565.
  D-Ribulose 5-phosphate <=> D-Ribulose. ATP + D-Ribulose <=> ADP + D-Ribulose 5-phosphate (R01526, EC 2.7.1.47). Catalysed by D-ribulokinase: 100795532, 100802163; D-ribulokinase: 100779892.
  GTP <=> GMP. GTP + H2O <=> GMP + Diphosphate (R00426, EC 3.6.1.9). Catalysed by ectonucleotide pyrophosphatase/phosphodiesterase family member 1/3: 100789438, 100793652, 100800630.
  GMP <=> GDP. GDP + H2O <=> GMP + Orthophosphate (R00328, EC 3.6.1.5). Catalysed by apyrase: 100780748, 100806446, 100807287, 102665764; apyrase: GS52, 100784833, 100786073, 100787491, 100804818, 100811625.
  GDP <=> GTP. GTP + H2O <=> GDP + Orthophosphate (R00335, EC 3.6.1.5). Catalysed by apyrase: 100780748, 100806446, 100807287, 102665764; apyrase: GS52, 100784833, 100786073, 100787491, 100804818, 100811625.
  GTP <=> Guanosine 3'-diphosphate 5'-triphosphate. ATP + GTP <=> AMP + Guanosine 3'-diphosphate 5'-triphosphate (R00429, EC 2.7.6.5). Catalysed by GTP pyrophosphokinase: 100778006, 100786637, 100787301, 100789399, 100814134.
  Guanosine 3'-diphosphate 5'-triphosphate <=> Guanosine 3',5'-bis(diphosphate). Guanosine 3'-diphosphate 5'-triphosphate + H2O <=> Guanosine 3',5'-bis(diphosphate) + Orthophosphate (R03409, EC 3.6.1.11). Catalysed by exopolyphosphatase: 100802064.
  GDP <=> GTP. GTP + Pyruvate <=> GDP + Phosphoenolpyruvate (R00430, EC 2.7.1.40). Catalysed by pyruvate kinase: 100037452, 100776984, 100780404, 100780644, 100781158, 100787043, 100790331, 100790371, 100797214, 100799747, 100801466, 100802271, 100803036, 100804313, 100807615, 100807864, 100809327, 100815822, 100818193, 102667965, PK3, 547791.
  GTP <=> 3',5'-Cyclic GMP. GTP <=> 3',5'-Cyclic GMP + Diphosphate (R00434, EC 4.6.1.2). Catalysed by leucine-rich repeat receptor-like protein kinase PEPR: 100778035, 100802056, 100817655; guanylate cyclase: 100037468.
